MetaCyc:glycolysis II (from fructose 6-phosphate) in an organism or community that the file does not name
Subsystem of Model Exported from COBRA Toolbox (emilpaulitz/PCM), a genome-scale metabolic model of an organism or community that the file does not name. It holds 10 reactions and 17 genes.

1. 2-phospho-D-glycerate hydro-lyase (phosphoenolpyruvate-forming), EC 4.2.1.11
   2-Phosphoglycerate <-> H2O, water + Phosphoenolpyruvate  (chloroplast)
   Genes: ATws_4_1G66760
   Rhea 10164, 10165; KEGG R00658; MetaNetX MNXR97932

2. D-Fructose-1,6-bisphosphate 1-phosphohydrolase, EC 3.1.3.11
   H2O, water + Fructose 1,6-bisphosphate -> Orthophosphate + 2 H+, proton + D-Fructose 6-phosphate  (chloroplast)
   Genes: ATws_4_3G49320
   Rhea 11064, 11065; KEGG R00762; MetaNetX MNXR147046

3. ATP:D-fructose-6-phosphate 1-phosphotransferase, EC 2.7.1.11
   Adenosine 5-triphosphate + H+, proton + D-Fructose 6-phosphate -> Adenosine 5-diphosphate + Fructose 1,6-bisphosphate  (chloroplast)
   Genes: ATws_4_2G22130 or ATws_4_5G60030
   Rhea 16109, 16110; KEGG R00756; MetaNetX MNXR145952

4. ATP:3-phospho-D-glycerate 1-phosphotransferase, EC 2.7.2.3
   Adenosine 5-triphosphate + 3-Phosphoglycerate <-> Adenosine 5-diphosphate + 3-Phospho-D-glyceroyl phosphate  (chloroplast)
   Genes: ATws_4_1G51910 or ATws_4_3G21630
   Rhea 14801, 14802; KEGG R01512; MetaNetX MNXR191159

5. Pyr kinase, EC 2.7.1.40
   Adenosine 5-diphosphate + Phosphoenolpyruvate + H+, proton -> Adenosine 5-triphosphate + Pyruvate  (chloroplast)
   Genes: (ATws_4_1G39120 and ATws_4_3G31990) or (ATws_4_3G31990 and ATws_4_5G51490)
   Rhea 18157, 18158; KEGG R00200; MetaNetX MNXR103371

6. ATP:pyruvate,water phosphotransferase, EC 2.7.9.2
   H2O, water + Adenosine 5-triphosphate + Pyruvate -> Orthophosphate + Adenosine 5-monophosphate + Phosphoenolpyruvate + 2 H+, proton  (chloroplast)
   Rhea 11364, 11365; KEGG R00199; MetaNetX MNXR103140
   Note: Evidence and GPR from Uniprot or BRENDA

7. D-glyceraldehyde-3-phosphate:NAD+ oxidoreductase (phosphorylating), EC 1.2.1.12, 1.2.1.59
   NAD+ + Orthophosphate + Glyceraldehyde 3-phosphate <-> NADH + H+, proton + 3-Phospho-D-glyceroyl phosphate  (chloroplast)
   Genes: ATws_4_1G25140 or ATws_4_1G71970
   Rhea 10300, 10301; KEGG R01061; MetaNetX MNXR191943

8. D-fructose-1,6-bisphosphate D-glyceraldehyde-3-phosphate-lyase (glycerone-phosphate-forming), EC 4.1.2.13
   Fructose 1,6-bisphosphate <-> 4 H+, proton + glycerone phosphate + Glyceraldehyde 3-phosphate  (chloroplast)
   Genes: ATws_4_2G10410 or ATws_4_2G21140 or ATws_4_4G46160
   Rhea 14729, 14730; KEGG R01068; MetaNetX MNXR153519

9. D-glyceraldehyde-3-phosphate aldose-ketose-isomerase, EC 5.3.1.1
   Glyceraldehyde 3-phosphate <-> glycerone phosphate  (chloroplast)
   Genes: ATws_4_2G20980
   Rhea 18585, 18586; KEGG R01015; MetaNetX MNXR146574

10. D-phosphoglycerate 2,3-phosphomutase, EC 5.4.2.11, 5.4.2.12
   2-Phosphoglycerate <-> 3-Phosphoglycerate  (chloroplast)
   Genes: ATws_4_1G30680 or ATws_4_1G70580
   Rhea 15901, 15902; KEGG R01518; MetaNetX MNXR102547